One subsystem of AGORA 1.03 Streptococcus intermedius JTH08, a genome-scale metabolic model of Streptococcus intermedius JTH08: 15 reactions and 11 genes.

- ATP + Dihydropteroate + L-glutamate(1-) -> ADP + 7,8-Dihydrofolate + H+ + phosphate in the cytosol. dihydrofolate synthase (EC 6.3.2.12, 6.3.2.17), encoded by 591365.3.peg.1626 or 591365.3.peg.1750.
- 7,8-Dihydrofolate + NADP+ <-> Folate + NADPH in the cytosol. dihydrofolate reductase, encoded by g.27005.CDS.510.
- 7,8-Dihydrofolate + H+ + NADPH <-> NADP+ + 5,6,7,8-Tetrahydrofolate in the cytosol. Dihydrofolate Reductase (EC 1.5.1.3), encoded by 591365.3.peg.785.
- ATP + 4 L-glutamate(1-) + 5,6,7,8-Tetrahydrofolate -> pentaglutamyl folate (THF) + ADP + 3 H2O + H+ + phosphate in the cytosol. Folylpolyglutamate Synthetase, encoded by 591365.3.peg.1626 or 591365.3.peg.1750.
- ATP + L-glutamate(1-) + 5,6,7,8-Tetrahydrofolate -> ADP + H+ + phosphate + Tetrahydrofolyl-[Glu](2) in the cytosol. TetrahydrofolateL-glutamate gamma-ligase (ADP-forming) (EC 6.3.2.17), encoded by (g.27005.CDS.1399 or g.27005.CDS.1781) and (g.27005.CDS.1781 or g.27005.CDS.1399).
- ATP + Formate + 5,6,7,8-Tetrahydrofolate -> 10-Formyltetrahydrofolate + ADP + phosphate in the cytosol. Formate-Tetrahydrofolate Ligase, encoded by g.27005.CDS.1689.
- 10-Formyltetrahydrofolate + ATP + 4 L-glutamate(1-) -> 10-formyltetrahydrofolate-[Glu](5) + ADP + 3 H2O + H+ + phosphate in the cytosol. Folylpolyglutamate Synthetase (10Fthf), encoded by (g.27005.CDS.1781 or g.27005.CDS.1399) and (g.27005.CDS.1399 or g.27005.CDS.1781).
- H2O + 5,10-Methenyltetrahydrofolate <-> 10-Formyltetrahydrofolate + H+ in the cytosol. Methenyltetrahydrofolate Cyclohydrolase (EC 1.5.1.15, 3.5.4.9), encoded by g.27005.CDS.1689 or (g.27005.CDS.1523 and g.27005.CDS.1523).
- 5-Formiminotetrahydrofolate + L-glutamate(1-) <-> N-Formimidoyl-L-glutamate + H+ + 5,6,7,8-Tetrahydrofolate in the cytosol. Glutamate formiminotransferase (EC 2.1.2.5) @ Glutamate formyltransferase, encoded by g.27005.CDS.333.
- Glycine + NAD+ + 5,6,7,8-Tetrahydrofolate -> CO2 + 5,10-Methylenetetrahydrofolate + NADH + Ammonium in the cytosol. Glycine Cleavage System (EC 1.4.4.2, 1.8.1.4, 2.1.2.10), encoded by g.27005.CDS.292.
- 5-Methyltetrahydrofolate + NADP+ <-> 2 H+ + 5,10-Methylenetetrahydrofolate + NADPH in the cytosol. methylenetetrahydrofolate reductase NADPH2, encoded by unknown gene.
- 5,10-Methylenetetrahydrofolate + NADP+ <-> 5,10-Methenyltetrahydrofolate + NADPH in the cytosol. Methylenetetrahydrofolate Dehydrogenase (NADP) (EC 1.5.1.5), encoded by g.27005.CDS.1523 and g.27005.CDS.1523.
- 5-formyltetrahydrofolate(2-) + H+ <-> H2O + 5,10-Methenyltetrahydrofolate in the cytosol. aminomethyltransferase, encoded by g.27005.CDS.292.
- 5,10-Methylenetetrahydrofolate + NAD+ <-> 5,10-Methenyltetrahydrofolate + NADH in the cytosol. Methylenetetrahydrofolate Dehydrogenase (NAD) (EC 1.5.1.15), no gene assigned.
- 5-formyltetrahydrofolate(2-) + ATP -> ADP + 5,10-Methenyltetrahydrofolate + phosphate in the cytosol. 5-Formethyltetrahydrofolate Cyclo-Ligase (EC 6.3.3.2), encoded by g.27005.CDS.1288.

Genes: g.27005.CDS.510, 591365.3.peg.785, 591365.3.peg.1626, 591365.3.peg.1750, g.27005.CDS.292, g.27005.CDS.1781, g.27005.CDS.1399, g.27005.CDS.1288, g.27005.CDS.1689, g.27005.CDS.333, g.27005.CDS.1523

Subsystem: Folate metabolism